Isoquinoline alkaloid biosynthesis in Fervidobacterium nodosum (strain ATCC 35602 / DSM 5306 / Rt17-B1)
Subsystem of Path2Models BMID000000141605, a genome-scale metabolic model of Fervidobacterium nodosum (strain ATCC 35602 / DSM 5306 / Rt17-B1). It holds 2 reactions and 4 genes.
The model assigns no subsystems; reactions are grouped by the KEGG pathway of their KEGG reaction, so a group may be only a fragment of its pathway. Arrows are two-way because the pipeline did not curate directions.

- 2-oxoglutarate + L-tyrosine zwitterion <-> 3-(4-hydroxyphenyl)pyruvate + L-glutamate in the intracellular. L-tyrosine:2-oxoglutarate aminotransferase (EC 2.6.1.1, 2.6.1.5, 2.6.1.57, 2.6.1.9), encoded by Fnod_0063 or Fnod_0973 or Fnod_1182 or Fnod_1371.
- H(+) + H2O + dioxygen + L-tyrosine zwitterion <-> H(+) + NH4(+) + 3-(4-hydroxyphenyl)pyruvate + hydrogen peroxide in the intracellular. L-Tyrosine:oxygen oxidoreductase (deaminating) (EC 1.4.3.2), encoded by Fnod_0063 or Fnod_0973 or Fnod_1182 or Fnod_1371.